methylerythritol phosphate pathway I in an organism or community that the file does not name
Subsystem of LF82 (PaulineGHG/aucomana), a genome-scale metabolic model of an organism or community that the file does not name. It holds 9 reactions and 9 genes.

1. CTP: 2-C-Methyl-D-erythritol 4-phosphate cytidylyltransferase
   H+ + 2-C-methyl-D-erythritol 4-phosphate + CTP → 4-(cytidine 5'-diphospho)-2-C-methyl-D-erythritol + diphosphate  (cytosol)
   Genes: LF82_1127

2. 4-diphosphocytidyl-2-C-methyl-D-erythritol kinase
   4-(cytidine 5'-diphospho)-2-C-methyl-D-erythritol + ATP → H+ + 2-phospho-4-(cytidine 5'-diphospho)-2-C-methyl-D-erythritol + ADP  (cytosol)
   Genes: LF82_1128

3. 2-C-methyl-D-erythritol 2,4-cyclodiphosphate synthase
   2-phospho-4-(cytidine 5'-diphospho)-2-C-methyl-D-erythritol → 2-C-methyl-D-erythritol-2,4-cyclodiphosphate + CMP  (cytosol)
   Genes: LF82_1129

4. RXN-15878
   2-C-methyl-D-erythritol-2,4-cyclodiphosphate + a reduced flavodoxin → (E)-4-hydroxy-3-methylbut-2-en-1-yl diphosphate + an oxidized flavodoxin + H2O + H+  (cytosol)
   Genes: LF82_1130

5. 4-hydroxy-3-methylbut-2-enyl diphosphate reductase
   (E)-4-hydroxy-3-methylbut-2-en-1-yl diphosphate + 2 a reduced ferredoxin [iron-sulfur] cluster + 2 H+ → isopentenyl diphosphate + 2 an oxidized ferredoxin [iron-sulfur] cluster + H2O  (cytosol)
   Genes: (LF82_1968) or (LF82_1131)

6. Isopentenyl-diphosphate Delta-isomerase
   isopentenyl diphosphate ⇌ prenyl diphosphate  (cytosol)
   Genes: LF82_1088

7. 4-hydroxy-3-methylbut-2-enyl diphosphate reductase
   2 a reduced ferredoxin [iron-sulfur] cluster + 2 H+ + (E)-4-hydroxy-3-methylbut-2-en-1-yl diphosphate → 2 an oxidized ferredoxin [iron-sulfur] cluster + H2O + prenyl diphosphate  (cytosol)
   Genes: (LF82_1968) or (LF82_1131)

8. 1-deoxy-D-xylulose 5-phosphate reductoisomerase
   2-C-methyl-D-erythritol 4-phosphate + NADP+ ⇌ 1-deoxy-D-xylulose 5-phosphate + NADPH + H+  (cytosol)
   Genes: LF82_0535

9. 1-deoxy-D-xylulose-5-phosphate synthase
   H+ + pyruvate + D-glyceraldehyde 3-phosphate → 1-deoxy-D-xylulose 5-phosphate + CO2  (cytosol)
   Genes: LF82_0536